glycogen biosynthesis I (from ADP-D-Glucose) in an organism or community that the file does not name
Subsystem of GCA_013304445.1 (dienerlab/2026_strain_course), a genome-scale metabolic model of an organism or community that the file does not name. It holds 10 reactions and 8 genes.

reaction | equation | compartment | EC | gene rule | PMID
rxn00695_c0: ATP:alpha-D-glucose-1-phosphate adenylyltransferase | ATP + Glucose-1-phosphate <=> PPi + ADPglucose | cytosol | 2.7.7.27 | JAAITA010000001_1_26 or JAAITA010000003_1_18 or JAAITA010000003_1_19 | -
rxn08615_c0: glycogen synthase (ADPGlc) | ADPglucose + glycogen(n-1) => ADP + Glycogen | cytosol | 2.4.1.21 | JAAITA010000001_1_328 | -
rxn09399_c0: 1,4-alpha-glucan branching enzyme | Amylose <=> Glycogen | cytosol | 2.4.1.18 | JAAITA010000001_1_389 or JAAITA010000007_1_81 | -
rxn00704_c0: alpha-D-Glucose 1-phosphate 1,6-phosphomutase | Glucose-1-phosphate <=> D-glucose-6-phosphate | cytosol | 5.4.2.2 | JAAITA010000003_1_31 | -
rxn00778_c0: D-Ribose 1,5-phosphomutase | Ribose 1-phosphate <=> ribose-5-phosphate | cytosol | 5.4.2.7 | JAAITA010000001_1_60 or JAAITA010000003_1_31 | -
rxn02379_c0: alpha-D-Hexose 1-phosphate 1,6-phosphomutase | alpha-D-Hexose 1-phosphate <=> alpha-D-Hexose 6-phosphate | cytosol | 5.4.2.2 | JAAITA010000003_1_31 | -
rxn08605_c0: 1,4-alpha-glucan branching enzyme (glycogen -> bglycogen) | branching glycogen => Glycogen | cytosol | 2.4.1.18 | JAAITA010000001_1_389 or JAAITA010000007_1_81 | -
rxn12204_c0: alpha-D-glucose 1,6-phosphomutase | Glucose-1-phosphate <=> beta-D-Glucose 6-phosphate | cytosol | 5.4.2.2 | JAAITA010000003_1_31 | -
rxn15115_c0: D-Ribose 1,5-phosphomutase | Ribose 1-phosphate <=> alpha-D-Ribose 5-phosphate | cytosol | 5.4.2.7 | JAAITA010000001_1_60 or JAAITA010000003_1_31 | -
rxn90051_c0 | H2O + 4 ATP + 4 Glucose-1-phosphate => 4 PPi + 4 ADP + glycogen(n-1) | cytosol | 2.4.1.21 | JAAITA010000001_1_328 | -

Genes: JAAITA010000001_1_26, JAAITA010000003_1_18, JAAITA010000003_1_19, JAAITA010000003_1_31, JAAITA010000001_1_60, JAAITA010000001_1_389, JAAITA010000007_1_81, JAAITA010000001_1_328